A KEGG organism pathway
Organism: Halorubrum sp. BOL3-1 (Prokaryotes > Archaea > Methanobacteriota > Halorubrum)
Projected from a reference pathway through KEGG orthologs, so not all of it need apply to this organism.

Reactions
UDP-glucose => UDP-glucuronate. UDP-glucose + H2O + 2 NAD+ <=> UDP-glucuronate + 2 NADH + 2 H+ (R00286, EC 1.1.1.22). Catalysed by UDPglucose 6-dehydrogenase: EKH57_05640, EKH57_05440, EKH57_05010.
D-Glucuronolactone <=> D-Glucarate. D-Glucuronolactone + NAD+ + 2 H2O <=> D-Glucarate + NADH + H+ (R02957, EC 1.2.1.3). Catalysed by aldehyde dehydrogenase (NAD+): EKH57_06470.
2,5-Dioxopentanoate <=> 2-Oxoglutarate. 2,5-Dioxopentanoate + NADP+ + H2O <=> 2-Oxoglutarate + NADPH + H+ (R00264, EC 1.2.1.3). Catalysed by aldehyde dehydrogenase (NAD+): EKH57_06470.
L-Arabinono-1,4-lactone <=> L-Arabinonate. L-Arabinono-1,4-lactone + H2O <=> L-Arabinonate (R02526, EC 3.1.1.15). Catalysed by D-xylono/L-arabinono-1,4-lactonase: EKH57_03545.

Name of this pathway: Ascorbate and aldarate metabolism - Halorubrum sp. BOL3-1
KEGG pathway halb00053
Class: Metabolism > Carbohydrate metabolism
